# Cardiolipin Biosynthesis CL(20:5(5Z,8Z,11Z,14Z,17Z)/22:6(4Z,7Z,10Z,13Z,16Z,19Z)/16:0/22:5(4Z,7Z,10Z,13Z,16Z)) (SMP0287353)

Organism: Homo sapiens
Category: Metabolite Pathway / Metabolic

## Reactions among these elements
1. Dihydroxyacetone phosphate + NADH => Glycerol 3-phosphate + NAD; catalysed by Glycerol-3-phosphate dehydrogenase [NAD(+)], cytoplasmic (GPD1)
2. Eicosapentaenoyl-CoA + Glycerol 3-phosphate => Coenzyme A + LysoPA(20:5(5Z,8Z,11Z,14Z,17Z)/0:0); catalysed by Glycerol-3-phosphate acyltransferase (GPAM)
3. LysoPA(20:5(5Z,8Z,11Z,14Z,17Z)/0:0) + Docosahexaenoyl-CoA => Coenzyme A + PA(20:5(5Z,8Z,11Z,14Z,17Z)/22:6(4Z,7Z,10Z,13Z,16Z,19Z)); catalysed by 1-Acyl-sn-glycerol-3-phosphate acyltransferase epsilon

## Proteins
Glycerol-3-phosphate dehydrogenase [NAD(+)], cytoplasmic (GPD1, P21695); 1-Acyl-sn-glycerol-3-phosphate acyltransferase epsilon (AGPAT5, Q9NUQ2); Phosphatidate cytidylyltransferase 2 (CDS2, O95674); CDP-diacylglycerol--glycerol-3-phosphate 3-phosphatidyltransferase, mitochondrial (PGS1, Q32NB8); Phosphatidylglycerophosphatase and protein-tyrosine phosphatase 1 (PTPMT1, Q8WUK0); Cardiolipin synthase (CRLS1, Q9UJA2); Glycerol-3-phosphate acyltransferase

## Genes in the diagram
GPAM

## Metabolites
CDP-DG(16:0/22:5(4Z,7Z,10Z,13Z,16Z)); Coenzyme A; Cytidine monophosphate; Cytidine triphosphate; Dihydroxyacetone phosphate; Docosahexaenoyl-CoA; Eicosapentaenoyl-CoA; Glycerol 3-phosphate; Hydrogen Ion; LysoPA(20:5(5Z,8Z,11Z,14Z,17Z)/0:0); NAD; NADH; PA(20:5(5Z,8Z,11Z,14Z,17Z)/22:6(4Z,7Z,10Z,13Z,16Z,19Z)); PG(16:0/16:0); Phosphate; Pyrophosphate; Water

## Description
Cardiolipin (CL) is an important component of the inner mitochondrial membrane where it constitutes about 20% of the total lipid composition. It is essential for the optimal function of numerous enzymes that are involved in mitochondrial energy metabolism (Wikipedia). Cardiolipin biosynthesis occurs mainly in the mitochondria, but there also exists an alternative synthesis route for CDP-diacylglycerol that takes place in the endoplasmic reticulum. This second route may supplement this pathway. All membrane-localized enzymes are coloured dark green in the image. First, dihydroxyacetone phosphate (or glycerone phosphate) from glycolysis is used by the cytosolic enzyme glycerol-3-phosphate dehydrogenase [NAD(+)] to synthesize sn-glycerol 3-phosphate. Second, the mitochondrial outer membrane enzyme glycerol-3-phosphate acyltransferase esterifies an acyl-group to the sn-1 position of sn-glycerol 3-phosphate to form 1-acyl-sn-glycerol 3-phosphate (lysophosphatidic acid or LPA). Third, the enzyme 1-acyl-sn-glycerol-3-phosphate acyltransferase converts LPA into phosphatidic acid (PA or 1,2-diacyl-sn-glycerol 3-phosphate) by esterifying an acyl-group to the sn-2 position of the glycerol backbone. PA is then transferred to the inner mitochondrial membrane to continue cardiolipin synthesis. Fourth, magnesium-dependent phosphatidate cytidylyltransferase catalyzes the conversion of PA into CDP-diacylglycerol. Fifth, CDP-diacylglycerol--glycerol-3-phosphate 3-phosphatidyltransferase synthesizes phosphatidylglycerophosphate (PGP). Sixth, phosphatidylglycerophosphatase and protein-tyrosine phosphatase dephosphorylates PGP to form phosphatidylglycerol (PG). Last, cardiolipin synthase catalyzes the synthesis of cardiolipin by transferring a phosphatidyl group from a second CDP-diacylglycerol to PG. It requires a divalent metal cation cofactor.

## References
PMID 16678169, PMID 21173190, PMID 22409430, PMID 18238778, PMID 24549054, PMID 7772607, PMID 14702039, PMID 17974005